One subsystem of NP_bin_45_pep (JianfengLiu1/Biohydrogen_GEMs_iMeta), a genome-scale metabolic model of an organism or community that the file does not name: 3 reactions and 2 genes.
The model file names no subsystems; reactions are grouped by the subsystem or pathway that their identifiers have in BiGG, VMH, KEGG or MetaCyc, so a group may be only a fragment of its pathway.

1. 4HGLSD, EC 1.2.1.88
   L 4 Hydroxyglutamate semialdehyde + H2O + NAD+ ⇌ L erythro 4 Hydroxyglutamate + 2 H+ + NADH  (cytosol)
   Genes: NP_bin_45_GM001591

2. Glyoxalate carboligase, EC 4.1.1.47
   2 Glyoxylate + H+ → 2-Hydroxy-3-oxopropanoate + CO2  (cytosol)

3. Glycerate kinase, EC 2.7.1.31
   ATP + (R)-Glycerate → 3-Phospho-D-glycerate + ADP + H+  (cytosol)
   Genes: NP_bin_45_GM001209

Subsystem: Glyoxylate Metabolism